Arginine and proline metabolism in Olsenella uli (strain ATCC 49627 / DSM 7084 / CIP 109912 / JCM 12494 / VPI D76D-27C)
Subsystem of Path2Models BMID000000140596, a genome-scale metabolic model of Olsenella uli (strain ATCC 49627 / DSM 7084 / CIP 109912 / JCM 12494 / VPI D76D-27C). It holds 27 reactions and 32 genes.
The model assigns no subsystems; reactions are grouped by the KEGG pathway of their KEGG reaction, so a group may be only a fragment of its pathway. Arrows are two-way because the pipeline did not curate directions.

1. L-Glutamate:ammonia ligase (ADP-forming) (MNXR32767_i), EC 6.3.1.2
   H(+) + L-glutamine zwitterion + ADP + phosphate <-> NH4(+) + ATP + L-glutamate  (intracellular)
   Genes: OLSU_RS06680 or OLSU_RS06750 or MetaCyc_GHMD_1367_MONOMER or MetaCyc_GHMD_1381_MONOMER

2. L-Glutamate:NADP+ oxidoreductase (deaminating) (MNXR33333_i), EC 1.4.1.13, 1.4.1.2, 1.4.1.3, 1.4.1.4
   H2O + NADP(+) + L-glutamate <-> H(+) + NH4(+) + 2-oxoglutarate + NADPH  (intracellular)
   Genes: gdhA or OLSU_RS00500 or gltA or MetaCyc_GHMD_799_MONOMER

3. L-erythro-4-hydroxyglutamate:2-oxoglutarate aminotransferase (MNXR59766_i), EC 2.6.1.1, 2.6.1.23
   2-oxoglutarate + 4-hydroxy-L-glutamate(1-) <-> L-glutamate + D-4-hydroxy-2-oxoglutarate  (intracellular)
   Genes: OLSU_RS00500

4. D-4-Hydroxy-2-oxoglutarate glyoxylate-lyase (MNXR56317_i), EC 4.1.1.3, 4.1.2.14, 4.1.3.16
   pyruvate + glyoxylate <-> D-4-hydroxy-2-oxoglutarate  (intracellular)
   Genes: OLSU_RS00075

5. D-Aspartate:2-oxoglutarate aminotransferase (MNXR59767_i), EC 2.6.1.21
   4-hydroxy-L-glutamate(1-) + oxaloacetate <-> D-4-hydroxy-2-oxoglutarate + D-aspartate(1-)  (intracellular)
   Genes: OLSU_RS00500

6. ATP:L-glutamate 5-phosphotransferase (MNXR32778_i), EC 2.7.2.11
   ATP + L-glutamate <-> L-gamma-glutamyl phosphate(2-) + ADP  (intracellular)
   Genes: proB or MetaCyc_GHMD_889_MONOMER

7. L-glutamate-5-semialdehyde:NADP+ 5-oxidoreductase (phosphorylating) (MNXR2454_i), EC 1.2.1.41
   H(+) + L-gamma-glutamyl phosphate(2-) + NADPH <-> L-glutamic 5-semialdehyde zwitterion + NADP(+) + phosphate  (intracellular)
   Genes: OLSU_RS01830 or MetaCyc_GHMD_376_MONOMER

8. R03314 (MNXR2453_i)
   H(+) + H2O + (S)-1-pyrroline-5-carboxylate <-> L-glutamic 5-semialdehyde zwitterion  (intracellular)

9. L-Proline:NADP+ 5-oxidoreductase (MNXR55820_i), EC 1.5.1.2
   2 H(+) + (S)-1-pyrroline-5-carboxylate + NADPH <-> L-proline + NADP(+)  (intracellular)
   Genes: proC or MetaCyc_GHMD_1120_MONOMER

10. trans-4-Hydroxy-L-proline:NADP+ 5-oxidoreductase (MNXR3012_i), EC 1.5.1.12, 1.5.1.2
   H(+) + H(+) + NADPH + 1-pyrroline-3-hydroxy-5-carboxylate <-> NADP(+) + trans-4-hydroxy-L-proline zwitterion  (intracellular)
   Genes: proC

11. trans-4-Hydroxy-L-proline:NAD+ 5-oxidoreductase (MNXR3011_i), EC 1.5.1.12, 1.5.1.2
   H(+) + H(+) + NADH(2-) + 1-pyrroline-3-hydroxy-5-carboxylate <-> NAD(+) + trans-4-hydroxy-L-proline zwitterion  (intracellular)
   Genes: proC

12. trans-4-Hydroxy-L-proline:(acceptor) oxidoreductase (MNXR59472_i), EC 1.5.-.-, 1.5.1.12, 1.5.99.8
   H(+) + FADH2 + 1-pyrroline-3-hydroxy-5-carboxylate <-> trans-4-hydroxy-L-proline zwitterion + FAD  (intracellular)
   Genes: proC

13. L-Proline:NAD+ 5-oxidoreductase (MNXR4062_i), EC 1.5.1.2, 1.5.99.8
   H(+) + H(+) + NADH(2-) + (S)-1-pyrroline-5-carboxylate <-> L-proline + NAD(+)  (intracellular)
   Genes: proC

14. L-glutamate:NAD+ oxidoreductase (deaminating) (MNXR32818_i), EC 1.4.1.2, 1.4.1.3, 1.4.1.4
   H2O + NAD(+) + L-glutamate <-> H(+) + NADH(2-) + NH4(+) + 2-oxoglutarate  (intracellular)
   Genes: gdhA or OLSU_RS00500 or gltA

15. ATP:carbamate phosphotransferase (MNXR1064_i), EC 2.7.2.2
   2 H(+) + carbamoyl phosphate(2-) + ADP <-> CO(2) + NH4(+) + ATP  (intracellular)
   Genes: arcC or MetaCyc_GHMD_1796_MONOMER

16. Carbon-dioxide:ammonia ligase (ADP-forming,carbamate-phosphorylating) (MNXR6370_i), EC 6.3.4.16
   3 H(+) + carbamoyl phosphate(2-) + 2 ADP + phosphate <-> CO(2) + NH4(+) + H2O + 2 ATP  (intracellular)
   Genes: arcC or MetaCyc_GHMD_801_MONOMER

17. Agmatine iminohydrolase (MNXR6639_i), EC 3.5.3.12
   H2O + agmatinium(2+) <-> N-carbamoylputrescinium(1+) + NH4(+)  (intracellular)
   Genes: OLSU_RS08730 or MetaCyc_GHMD_1791_MONOMER

18. L-Arginine iminohydrolase (MNXR777_i), EC 3.5.3.15, 3.5.3.6
   H2O + L-argininium(1+) <-> NH4(+) + L-citrulline zwitterion  (intracellular)
   Genes: arcA or MetaCyc_GHMD_856_MONOMER

19. L-Citrulline:L-aspartate ligase (AMP-forming) (MNXR783_i), EC 6.3.4.5
   H(+) + diphosphate(3-) + AMP + (N(omega)-L-arginino)succinate(1-) <-> L-citrulline zwitterion + ATP + L-aspartate(1-)  (intracellular)
   Genes: OLSU_RS08875 or MetaCyc_GHMD_1820_MONOMER

20. Carbamoyl-phosphate:L-ornithine carbamoyltransferase (MNXR3940_i), EC 2.1.3.3
   H(+) + L-citrulline zwitterion + phosphate <-> L-ornithinium(1+) + carbamoyl phosphate(2-)  (intracellular)
   Genes: argF or MetaCyc_GHMD_857_MONOMER or MetaCyc_GHMD_1792_MONOMER

21. L-Arginine,NADPH:oxygen oxidoreductase (nitric-oxide-forming) (MNXR7577_i), EC 1.14.13.165, 1.14.13.39
   4 H2O + 2 L-citrulline zwitterion + 2 nitric oxide + 3 NADP(+) <-> H(+) + 4 dioxygen + 3 NADPH + 2 L-argininium(1+)  (intracellular)
   Genes: arcA or MetaCyc_GHMD_1383_MONOMER

22. 2-(Nomega-L-arginino)succinate arginine-lyase (fumarate-forming) (MNXR782_i), EC 4.3.2.1
   L-argininium(1+) + fumarate(2-) <-> (N(omega)-L-arginino)succinate(1-)  (intracellular)
   Genes: argH or MetaCyc_GHMD_1819_MONOMER

23. L-Arginine,NADPH:oxygen oxidoreductase (N-(omega)-hydroxyarginine-forming) (MNXR55774_i), EC 1.14.13.165, 1.14.13.39
   H(+) + dioxygen + NADPH + L-argininium(1+) <-> H(+) + N(omega)-hydroxyarginine + H2O + NADP(+)  (intracellular)
   Genes: MetaCyc_GHMD_1383_MONOMER

24. N-(omega)-Hydroxyarginine,NADPH:oxygen oxidoreductase (nitric-oxide-forming) (MNXR55775_i), EC 1.14.13.165, 1.14.13.39
   H(+) + 2 H2O + 2 L-citrulline zwitterion + 2 nitric oxide + NADP(+) <-> 2 H(+) + 2 N(omega)-hydroxyarginine + 2 dioxygen + NADPH  (intracellular)
   Genes: MetaCyc_GHMD_1383_MONOMER

25. L-Glutamine amidohydrolase (MNXR32746_i), EC 1.4.1.13, 1.4.7.1, 3.5.1.2, 3.5.1.38, 4.3.3.6, 6.3.5.4, 6.3.5.5
   H2O + L-glutamine zwitterion <-> NH4(+) + L-glutamate  (intracellular)
   Genes: OLSU_RS06680 or OLSU_RS06750 or MetaCyc_GHMD_801_MONOMER or MetaCyc_GHMD_800_MONOMER

26. R00135 (MNXR59113_i), EC 3.4.11.5
   H2O + a peptide <-> L-proline + a peptide  (intracellular)
   Genes: pepI

27. L-proline:(acceptor) oxidoreductase (MNXR56693_i), EC 1.5.99.8
   H(+) + AH2 + (S)-1-pyrroline-5-carboxylate <-> L-proline + an oxidized electron acceptor  (intracellular)
   Genes: proC

Genes: arcC, MetaCyc_GHMD_1796_MONOMER, OLSU_RS08875, MetaCyc_GHMD_1820_MONOMER, argH, MetaCyc_GHMD_1819_MONOMER, gdhA, OLSU_RS00500, gltA, MetaCyc_GHMD_799_MONOMER, OLSU_RS06680, OLSU_RS06750, MetaCyc_GHMD_1367_MONOMER, MetaCyc_GHMD_1381_MONOMER, argF, MetaCyc_GHMD_857_MONOMER, MetaCyc_GHMD_1792_MONOMER, proC, MetaCyc_GHMD_1120_MONOMER, pepI, OLSU_RS00075, OLSU_RS08730, MetaCyc_GHMD_1791_MONOMER, proB, MetaCyc_GHMD_889_MONOMER, OLSU_RS01830, MetaCyc_GHMD_376_MONOMER, arcA, MetaCyc_GHMD_856_MONOMER, MetaCyc_GHMD_801_MONOMER, MetaCyc_GHMD_800_MONOMER, MetaCyc_GHMD_1383_MONOMER